CL_bin_11_pep (JianfengLiu1/Biohydrogen_GEMs_iMeta): Nucleotide Salvage Pathway
Organism: an organism or community that the file does not name
66 reactions and 27 genes.
The model file names no subsystems; reactions are grouped by the subsystem or pathway that their identifiers have in BiGG, VMH, KEGG or MetaCyc, so a group may be only a fragment of its pathway.

reaction | equation | compartment | EC | gene rule | PMID
3NTD7pp: 3'-nucleotidase (AMP) (periplasm) | 3 AMP + H2O -> Adenosine + Phosphate | periplasm | 3.1.3.6 | - | -
ADK1: Adenylate kinase | AMP + ATP <-> 2 ADP | cytosol | 2.7.4.3 | CL_bin_11_GM002480 | -
ADK3: Adentylate kinase (GTP) | AMP + GTP <-> ADP + GDP | cytosol | 2.7.4.10, 2.7.4.4 | CL_bin_11_GM002480 | -
AP4AS: Ap4A synthetase | 2 ATP + H+ -> P1,P4-Bis(5'-adenosyl) tetraphosphate + Diphosphate | cytosol | 2.7.7 | CL_bin_11_GM000993 | -
AP4AH: Ap4A hydrolase | P1,P4-Bis(5'-adenosyl) tetraphosphate + H2O -> 2 ADP + 2 H+ | cytosol | 3.6.1.41 | - | -
ATPHs: ATP amine hydrolysis (spontaneous) | ATP + H2O + H+ -> ITP + Ammonium | cytosol | 3.5.4.17, 3.5.4.18 | none (spontaneous) | -
ADK4: Adentylate kinase (ITP) | AMP + ITP <-> ADP + IDP | cytosol | - | CL_bin_11_GM002480 | -
NTPP9: Nucleoside triphosphate pyrophosphorylase (itp) | H2O + ITP -> H+ + IMP + Diphosphate | cytosol | 3.6.1.-, 3.6.1.8, 3.6.1.9 | CL_bin_11_GM001433 | -
NTD11: 5'-nucleotidase (IMP) | H2O + IMP -> Inosine + Phosphate | cytosol | 3.1.3.5, 3.1.3.99 | CL_bin_11_GM002135 | -
INSK: Insosine kinase | ATP + Inosine -> ADP + H+ + IMP | cytosol | 2.7.1.73 | - | -
CSND: Cytosine deaminase | Cytosine + H2O + H+ -> Ammonium + Uracil | cytosol | 3.5.4.1 | CL_bin_11_GM000871 | -
DURIPP: Deoxyuridine phosphorylase | Deoxyuridine + Phosphate <-> 2-Deoxy-D-ribose 1-phosphate + Uracil | cytosol | 2.4.2.1, 2.4.2.2, 2.4.2.3, 2.4.2.4 | CL_bin_11_GM000965 | -
PUNP6: Purine-nucleoside phosphorylase (Deoxyinosine) | Deoxyinosine + Phosphate <-> 2-Deoxy-D-ribose 1-phosphate + Hypoxanthine | cytosol | 2.4.2.1, 2.4.2.4 | - | -
TMDPP: Thymidine phosphorylase | Phosphate + Thymidine <-> 2-Deoxy-D-ribose 1-phosphate + Thymine | cytosol | 2.4.2.2, 2.4.2.4 | CL_bin_11_GM000965 | -
HXPRT: Hypoxanthine phosphoribosyltransferase (Hypoxanthine) | Hypoxanthine + 5-Phospho-alpha-D-ribose 1-diphosphate -> IMP + Diphosphate | cytosol | 2.4.2.8 | CL_bin_11_GM000546 | -
PYNP2r: Pyrimidine-nucleoside phosphorylase (uracil) | Phosphate + Uridine <-> Alpha-D-Ribose 1-phosphate + Uracil | cytosol | 2.4.2.2, 2.4.2.3 | CL_bin_11_GM000965 | -
CYTK1: Cytidylate kinase (CMP) | ATP + CMP <-> ADP + CDP | cytosol | 2.7.4.14, 2.7.4.25 | CL_bin_11_GM000133 or CL_bin_11_GM001274 | -
PYK4: Pyruvate kinase(4) | CDP + H+ + Phosphoenolpyruvate -> CTP + Pyruvate | cytosol | 2.7.1.40 | CL_bin_11_GM000499 | -
NTP5: Nucleoside-triphosphatase (CTP) | CTP + H2O -> CDP + H+ + Phosphate | cytosol | 3.6.1.15, 3.6.1.5 | CL_bin_11_GM000168 | -
RNDR3: Ribonucleoside-diphosphate reductase (CDP) | CDP + Reduced thioredoxin -> DCDP + H2O + Oxidized thioredoxin | cytosol | 1.17.4.1 | CL_bin_11_GM000898 | -
CYTK2: Cytidylate kinase (dCMP) | ATP + DCMP <-> ADP + DCDP | cytosol | 2.7.4.13, 2.7.4.14, 2.7.4.25 | CL_bin_11_GM000133 | -
NDPK7: Nucleoside-diphosphate kinase (ATP:dCDP) | ATP + DCDP <-> ADP + DCTP | cytosol | 2.7.4.6 | - | -
DCTPD: DCTP deaminase | DCTP + H2O + H+ -> DUTP + Ammonium | cytosol | 3.5.4.13 | CL_bin_11_GM000855 | -
DUTPDP: DUTP diphosphatase | DUTP + H2O -> DUMP + H+ + Diphosphate | cytosol | 3.6.1.-, 3.6.1.23, 3.6.1.9 | CL_bin_11_GM000549 or CL_bin_11_GM000996 | -
NTD1: 5'-nucleotidase (dUMP) | DUMP + H2O -> Deoxyuridine + Phosphate | cytosol | 3.1.3.5, 3.1.3.89 | CL_bin_11_GM002135 | -
DURIK1: Deoxyuridine kinase (ATP:Deoxyuridine) | ATP + Deoxyuridine -> ADP + DUMP + H+ | cytosol | 2.7.1.145, 2.7.1.21 | - | -
URIDK2r: Uridylate kinase (dUMP) | ATP + DUMP <-> ADP + DUDP | cytosol | 2.7.4.13, 2.7.4.4, 2.7.4.9 | CL_bin_11_GM002099 | -
NTPP3: Nucleoside triphosphate pyrophosphorylase (dctp) | DCTP + H2O -> DCMP + H+ + Diphosphate | cytosol | 3.6.1.12, 3.6.1.65, 3.6.1.9 | CL_bin_11_GM000549 | -
NTD3: 5'-nucleotidase (dCMP) | DCMP + H2O -> Deoxycytidine + Phosphate | cytosol | 3.1.3.5, 3.1.3.89 | CL_bin_11_GM002135 | -
DCYTD: Deoxycytidine deaminase | Deoxycytidine + H2O + H+ -> Deoxyuridine + Ammonium | cytosol | 3.5.4.5 | CL_bin_11_GM000855 | -
NTPP4: Nucleoside triphosphate pyrophosphorylase (ctp) | CTP + H2O -> CMP + H+ + Diphosphate | cytosol | 3.6.1.65, 3.6.1.8, 3.6.1.9 | CL_bin_11_GM000549 | -
DATPHs: DATP amine hydrolysis (spontaneous) | DATP + H2O + H+ -> DITP(4-) + Ammonium | cytosol | - | none (spontaneous) | -
NTPP10: Nucleoside triphosphate pyrophosphorylase (ditp) | DITP(4-) + H2O -> DIMP C10H12N4O7P + H+ + Diphosphate | cytosol | 3.6.1.-, 3.6.1.66 | CL_bin_11_GM001433 | -
NTD12: 5'-nucleotidase (dIMP) | DIMP C10H12N4O7P + H2O -> Deoxyinosine + Phosphate | cytosol | - | CL_bin_11_GM002135 | -
DGUNC: Diguanylate cyclase | 2 GTP -> Cyclic diguanosine monophosphate + 2 Diphosphate | cytosol | - | CL_bin_11_GM001203 | -
GTPHs: GTP amine hydrolysis (spontaneous) | GTP + H2O + H+ -> Ammonium + XTP | cytosol | - | none (spontaneous) | -
NTPP11: Nucleoside triphosphate pyrophosphorylase (xtp) | H2O + XTP -> H+ + Diphosphate + Xanthosine 5'-phosphate | cytosol | 3.6.1.-, 3.6.1.66 | CL_bin_11_GM001433 | -
GUAPRT: Guanine phosphoribosyltransferase | Guanine + 5-Phospho-alpha-D-ribose 1-diphosphate -> GMP + Diphosphate | cytosol | 2.4.2.22, 2.4.2.7, 2.4.2.8 | CL_bin_11_GM000546 | -
GK1: Guanylate kinase (GMP:ATP) | ATP + GMP <-> ADP + GDP | cytosol | 2.7.4.8 | CL_bin_11_GM000835 | -
NTD9: 5'-nucleotidase (GMP) | GMP + H2O -> Guanosine + Phosphate | cytosol | 3.1.3.5 | CL_bin_11_GM002135 or CL_bin_11_GM002419 | -
GSNK: Guanosine kinase | ATP + Guanosine -> ADP + GMP + H+ | cytosol | 2.7.1.73 | - | -
LDGUNPD: Linear diguanylate phosphodiesterase | 5-Phosphoguanylyl(3->5)guanosine + H2O -> 2 GMP + H+ | cytosol | - | - | -
NNATr: Nicotinate-nucleotide adenylyltransferase | ATP + H+ + Nicotinate D-ribonucleotide <-> Deamino-NAD+ + Diphosphate | cytosol | 2.7.7.1, 2.7.7.18 | CL_bin_11_GM000231 | -
NTD4: 5'-nucleotidase (CMP) | CMP + H2O -> Cytidine + Phosphate | cytosol | 3.1.3.5, 3.1.3.91 | CL_bin_11_GM002135 or CL_bin_11_GM002419 | -
NTD7: 5'-nucleotidase (AMP) | AMP + H2O -> Adenosine + Phosphate | cytosol | 3.1.3.5 | CL_bin_11_GM002135 or CL_bin_11_GM002419 | -
ADNK1: Adenosine kinase | Adenosine + ATP -> ADP + AMP + H+ | cytosol | 2.7.1.20, 2.7.1.74 | CL_bin_11_GM002480 | -
NTP3: Nucleoside-triphosphatase (GTP) | GTP + H2O -> GDP + H+ + Phosphate | cytosol | 3.6.1.15, 3.6.1.5, 3.6.5.1, 3.6.5.2, 3.6.5.3, 3.6.5.4, 3.6.5.5, 3.6.5.6 | CL_bin_11_GM001136 or CL_bin_11_GM002307 or CL_bin_11_GM002457 or (CL_bin_11_GM000267 and CL_bin_11_GM002457 and CL_bin_11_GM002458) | -
NTPP1: Nucleoside triphosphate pyrophosphorylase (dgtp) | DGTP + H2O -> DGMP + H+ + Diphosphate | cytosol | 3.6.1.-, 3.6.1.19, 3.6.1.9 | CL_bin_11_GM000549 | -
DGK1: Deoxyguanylate kinase (dGMP:ATP) | ATP + DGMP <-> ADP + DGDP | cytosol | 2.7.4.12, 2.7.4.13, 2.7.4.8 | CL_bin_11_GM000835 | -
NTD8: 5'-nucleotidase (dGMP) | DGMP + H2O -> Deoxyguanosine + Phosphate | cytosol | 3.1.3.5, 3.1.3.89 | CL_bin_11_GM002135 | -
NTPP2: Nucleoside triphosphate pyrophosphorylase (gtp) | GTP + H2O -> GMP + H+ + Diphosphate | cytosol | 3.6.1.-, 3.6.1.8, 3.6.1.9 | CL_bin_11_GM000549 | -
NTPP5: Nucleoside triphosphate pyrophosphorylase (datp) | DATP + H2O -> DAMP + H+ + Diphosphate | cytosol | 3.6.1.19, 3.6.1.9 | CL_bin_11_GM000549 | -
DADK: Deoxyadenylate kinase | ATP + DAMP <-> ADP + DADP | cytosol | 2.7.4.11, 2.7.4.13, 2.7.4.3 | CL_bin_11_GM002480 | -
NTPP6: Nucleoside triphosphate pyrophosphorylase (atp) | ATP + H2O -> AMP + H+ + Diphosphate | cytosol | 3.6.1.8, 3.6.1.9 | CL_bin_11_GM000549 | -
NTPP7: Nucleoside triphosphate pyrophosphorylase (dttp) | DTTP + H2O -> DTMP + H+ + Diphosphate | cytosol | 3.6.1.19, 3.6.1.9 | CL_bin_11_GM000549 | -
DTMPK: DTMP kinase | ATP + DTMP <-> ADP + DTDP | cytosol | 2.7.4.12, 2.7.4.13, 2.7.4.9 | CL_bin_11_GM002252 | -
NTD5: 5'-nucleotidase (dTMP) | DTMP + H2O -> Phosphate + Thymidine | cytosol | 3.1.3.35, 3.1.3.5, 3.1.3.89 | CL_bin_11_GM002135 | -
NTPTP1: Nucleoside triphosphate tripolyhydrolase | DGTP + H2O -> Deoxyguanosine + Inorganic triphosphate | cytosol | 3.1.5.1 | CL_bin_11_GM000108 | -
PYK2: Pyruvate kinase(2) | H+ + Phosphoenolpyruvate + UDP -> Pyruvate + UTP | cytosol | 2.7.1.40 | CL_bin_11_GM000499 | -
NTPP8: Nucleoside triphosphate pyrophosphorylase (utp) | H2O + UTP -> H+ + Diphosphate + UMP | cytosol | 3.6.1.8, 3.6.1.9 | CL_bin_11_GM000549 | -
NTD2: 5'-nucleotidase (UMP) | H2O + UMP -> Phosphate + Uridine | cytosol | 3.1.3.5 | CL_bin_11_GM002135 or CL_bin_11_GM002419 | -
UMPK: UMP kinase | ATP + UMP <-> ADP + UDP | cytosol | 2.7.4.14, 2.7.4.22, 2.7.4.4 | CL_bin_11_GM000133 or CL_bin_11_GM001274 or CL_bin_11_GM002099 | -
PYK3: Pyruvate kinase(3) | GDP + H+ + Phosphoenolpyruvate -> GTP + Pyruvate | cytosol | 2.7.1.40 | CL_bin_11_GM000499 | -
RNDR1: Ribonucleoside-diphosphate reductase (ADP) | ADP + Reduced thioredoxin -> DADP + H2O + Oxidized thioredoxin | cytosol | 1.17.4.1 | CL_bin_11_GM000898 | -
RNDR2: Ribonucleoside-diphosphate reductase (GDP) | GDP + Reduced thioredoxin -> DGDP + H2O + Oxidized thioredoxin | cytosol | 1.17.4.1 | CL_bin_11_GM000898 | -
RNDR4: Ribonucleoside-diphosphate reductase (UDP) | Reduced thioredoxin + UDP -> DUDP + H2O + Oxidized thioredoxin | cytosol | 1.17.4.1 | CL_bin_11_GM000898 | -